m1 (kulaj/SBML.jl): genome-scale metabolic model of an organism or community that the file does not name
File adc.sbml in the GitHub repository kulaj/SBML.jl.

The model has 833 reactions, 151 metabolites and 0 genes. Metabolites by compartment: tumor 62, plasma_central 29, endosome 29, plasma_peripheral 28, cytoplasm 3.
The model file names no subsystems; reactions are grouped by the subsystem or pathway that their identifiers have in BiGG, VMH, KEGG or MetaCyc, so a group may be only a fragment of its pathway.

Subsystems (reactions, genes):
- Reactions with no subsystem: 513, 0
- Transport: 189, 0
- Exchange and demand reactions: 131, 0